lane122s000721_shovill (franciscozorrilla/soil_auxo): Fatty Acid Metabolism
Organism: an organism or community that the file does not name
6 reactions.
The model file names no subsystems; reactions are grouped by the subsystem or pathway that their identifiers have in BiGG, VMH, KEGG or MetaCyc, so a group may be only a fragment of its pathway.

- 3 H+ + Malonyl CoA + 2 NADPH + Octanoate (n-C8:0) -> CO2 + CoA + Decanoate (n-C10:0) + H2O + 2 NADP+ in the cytosol. Fatty acid synthase  n C100 (EC 2.3.1.85), no gene assigned.
- Decanoate (n-C10:0) + 3 H+ + Malonyl CoA + 2 NADPH -> CO2 + CoA + Dodecanoate (n-C12:0) + H2O + 2 NADP+ in the cytosol. Fatty acid synthase  n C120 (EC 2.3.1.85), no gene assigned.
- H2O + Phosphatidyl 1D myo inositol -> 1,2-Diacyl-sn-glycerol (dihexadecanoyl, n-C16:0) + H+ + 1D-myo-Inositol 1-phosphate in the cytosol. PLCD, no gene assigned.
- H2O + Phosphatidylethanolamine (dihexadecanoyl, n-C16:0) -> 2-Acyl-sn-glycero-3-phosphoethanolamine (n-C16:0) + H+ + Hexadecanoate (n-C16:0) in the cytosol. PLIPA1E160 (EC 3.1.1.32), no gene assigned.
- H2O + Phosphatidylethanolamine (dioctadecanoyl, n-C18:0) -> 2-Acyl-sn-glycero-3-phosphoethanolamine (n-C18:0) + H+ + Octadecanoate (n-C18:0) in the cytosol. PLIPA1E180 (EC 3.1.1.32), no gene assigned.
- ATP + 9 CoA + 8 FAD + 8 H2O + 8 NAD+ + Octadecanoate (n-C18:0) -> 9 Acetyl-CoA + AMP + 8 FADH2 + 8 H+ + 8 NADH + Diphosphate in the cytosol. Fatty acid oxidation (octadecanoate), no gene assigned.